A KEGG organism pathway
Organism: Ruminococcus gauvreauii (Prokaryotes > Bacteria > Clostridia > Ruminococcus)
Derived from the reference map by orthology, which does not show that the pathway is active here.

Reaction sequence 1:
Step 1: Pyruvate => (S)-2-Acetolactate. (S)-2-Acetolactate + CO2 <=> 2 Pyruvate (R00226, EC 2.2.1.6). Catalysed by acetolactate synthase I/II/III large subunit: ilvB (NQ502_00975), NQ502_07970, ilvB (NQ502_18060); acetolactate synthase I/III small subunit: ilvN (NQ502_18455).
Step 2: (S)-2-Acetolactate <=> 3-Hydroxy-3-methyl-2-oxobutanoic acid (R05071, EC 1.1.1.86). Catalysed by ketol-acid reductoisomerase: ilvC (NQ502_18460).
Step 3: 3-Hydroxy-3-methyl-2-oxobutanoic acid => (R)-2,3-Dihydroxy-3-methylbutanoate. (R)-2,3-Dihydroxy-3-methylbutanoate + NADP+ <=> 3-Hydroxy-3-methyl-2-oxobutanoic acid + NADPH + H+ (R04440, EC 1.1.1.86). Catalysed by ketol-acid reductoisomerase: ilvC.
Alternative to steps 2-3: (S)-2-Acetolactate => (R)-2,3-Dihydroxy-3-methylbutanoate. (R)-2,3-Dihydroxy-3-methylbutanoate + NADP+ <=> (S)-2-Acetolactate + NADPH + H+ (R04439, EC 1.1.1.86). Catalysed by ketol-acid reductoisomerase: ilvC.
Step 4: (R)-2,3-Dihydroxy-3-methylbutanoate => 3-Methyl-2-oxobutanoic acid. (R)-2,3-Dihydroxy-3-methylbutanoate <=> 3-Methyl-2-oxobutanoic acid + H2O (R04441, EC 4.2.1.9). Catalysed by dihydroxy-acid dehydratase: ilvD (NQ502_18055).
Step 5: 3-Methyl-2-oxobutanoic acid <=> L-Valine. L-Valine + 2-Oxoglutarate <=> 3-Methyl-2-oxobutanoic acid + L-Glutamate (R01214, EC 2.6.1.42). Catalysed by branched-chain amino acid aminotransferase: NQ502_02445.
Step 6: New starting compound: 2-Oxobutanoate => (S)-2-Aceto-2-hydroxybutanoate. Pyruvate + 2-Oxobutanoate <=> (S)-2-Aceto-2-hydroxybutanoate + CO2 (R08648, EC 2.2.1.6). Catalysed by acetolactate synthase I/II/III large subunit: ilvB, NQ502_07970; acetolactate synthase I/III small subunit: ilvN.
Step 7: (S)-2-Aceto-2-hydroxybutanoate <=> (R)-3-Hydroxy-3-methyl-2-oxopentanoate (R05069, EC 1.1.1.86). Catalysed by ketol-acid reductoisomerase: ilvC.
Step 8: (R)-3-Hydroxy-3-methyl-2-oxopentanoate => (R)-2,3-Dihydroxy-3-methylpentanoate. (R)-2,3-Dihydroxy-3-methylpentanoate + NADP+ <=> (R)-3-Hydroxy-3-methyl-2-oxopentanoate + NADPH + H+ (R05068, EC 1.1.1.86). Catalysed by ketol-acid reductoisomerase: ilvC.
Step 9: (R)-2,3-Dihydroxy-3-methylpentanoate => (S)-3-Methyl-2-oxopentanoic acid. (R)-2,3-Dihydroxy-3-methylpentanoate <=> (S)-3-Methyl-2-oxopentanoic acid + H2O (R05070, EC 4.2.1.9). Catalysed by dihydroxy-acid dehydratase: ilvD.
Step 10: (S)-3-Methyl-2-oxopentanoic acid <=> L-Isoleucine. L-Isoleucine + 2-Oxoglutarate <=> (S)-3-Methyl-2-oxopentanoic acid + L-Glutamate (R02199, EC 2.6.1.42). Catalysed by branched-chain amino acid aminotransferase: NQ502_02445.

Reaction sequence 2:
Step 1: Oxaloacetate + Acetyl-CoA => Citrate. Citrate + CoA <=> Acetyl-CoA + H2O + Oxaloacetate (R00351, EC 2.3.3.1, 2.3.3.5). Catalysed by citrate synthase: NQ502_14300, NQ502_15080.
Step 2: Citrate => Isocitrate. Citrate <=> cis-Aconitate + H2O (R01325, EC 4.2.1.3). Catalysed by aconitate hydratase: NQ502_06465. Then: Isocitrate <=> cis-Aconitate + H2O (R01900, EC 4.2.1.3). Catalysed by aconitate hydratase: NQ502_06465. Alternatively: Citrate <=> Isocitrate (R01324, EC 4.2.1.3). Catalysed by aconitate hydratase: NQ502_06465.
Step 3: Isocitrate => 2-Oxoglutarate. Isocitrate + NADP+ <=> Oxalosuccinate + NADPH + H+ (R01899, EC 1.1.1.42). Catalysed by isocitrate dehydrogenase: NQ502_00210. Then: Oxalosuccinate <=> 2-Oxoglutarate + CO2 (R00268, EC 1.1.1.42). Catalysed by isocitrate dehydrogenase: NQ502_00210. Alternatively: Isocitrate + NADP+ <=> 2-Oxoglutarate + CO2 + NADPH + H+ (R00267, EC 1.1.1.42). Catalysed by isocitrate dehydrogenase: NQ502_00210.

Reaction sequence 3:
Step 1: L-Glutamate => N-Acetyl-L-glutamate. Acetyl-CoA + L-Glutamate <=> CoA + N-Acetyl-L-glutamate (R00259, EC 2.3.1.1). Catalysed by glutamate N-acetyltransferase / amino-acid N-acetyltransferase: argJ (NQ502_13345).
Step 2: N-Acetyl-L-glutamate => N-Acetyl-L-glutamate 5-phosphate. ATP + N-Acetyl-L-glutamate <=> ADP + N-Acetyl-L-glutamate 5-phosphate (R02649, EC 2.7.2.8). Catalysed by acetylglutamate kinase: argB (NQ502_13350).
Step 3: N-Acetyl-L-glutamate 5-phosphate => N-Acetyl-L-glutamate 5-semialdehyde. N-Acetyl-L-glutamate 5-semialdehyde + Orthophosphate + NADP+ <=> N-Acetyl-L-glutamate 5-phosphate + NADPH + H+ (R03443, EC 1.2.1.38). Catalysed by N-acetyl-gamma-glutamyl-phosphate reductase: argC (NQ502_13340).
Step 4: N-Acetyl-L-glutamate 5-semialdehyde => N-Acetylornithine. N-Acetylornithine + 2-Oxoglutarate <=> N-Acetyl-L-glutamate 5-semialdehyde + L-Glutamate (R02283, EC 2.6.1.11). Catalysed by acetylornithine/N-succinyldiaminopimelate aminotransferase: NQ502_13355.
Step 5: N-Acetylornithine => L-Ornithine. N-Acetylornithine + L-Glutamate <=> L-Ornithine + N-Acetyl-L-glutamate (R02282, EC 2.3.1.35). Catalysed by glutamate N-acetyltransferase / amino-acid N-acetyltransferase: argJ.

Reaction sequence 4:
Step 1: 3-Methyl-2-oxobutanoic acid + Acetyl-CoA => alpha-Isopropylmalate. alpha-Isopropylmalate + CoA <=> Acetyl-CoA + 3-Methyl-2-oxobutanoic acid + H2O (R01213, EC 2.3.3.13). Catalysed by 2-isopropylmalate synthase: NQ502_18510.
Step 2: alpha-Isopropylmalate => (2R,3S)-3-Isopropylmalate. alpha-Isopropylmalate <=> 2-Isopropylmaleate + H2O (R03968, EC 4.2.1.33). Catalysed by 3-isopropylmalate/(R)-2-methylmalate dehydratase large subunit: leuC (NQ502_18490); 3-isopropylmalate/(R)-2-methylmalate dehydratase small subunit: leuD (NQ502_18495). Then: (2R,3S)-3-Isopropylmalate <=> 2-Isopropylmaleate + H2O (R04001, EC 4.2.1.33). Catalysed by 3-isopropylmalate/(R)-2-methylmalate dehydratase large subunit: leuC; 3-isopropylmalate/(R)-2-methylmalate dehydratase small subunit: leuD.
Step 3: (2R,3S)-3-Isopropylmalate => 4-Methyl-2-oxopentanoate. (2R,3S)-3-Isopropylmalate + NAD+ <=> (2S)-2-Isopropyl-3-oxosuccinate + NADH + H+ (R04426, EC 1.1.1.85). Catalysed by 3-isopropylmalate dehydrogenase: leuB (NQ502_18050). Then: 4-Methyl-2-oxopentanoate + CO2 <=> (2S)-2-Isopropyl-3-oxosuccinate (R01652). Non-enzymatic.

Reaction sequence 5 (genes listed for only part of it):
Step 1: Pyruvate + Thiamin diphosphate => 2-(alpha-Hydroxyethyl)thiamine diphosphate. Pyruvate + Thiamin diphosphate <=> 2-(alpha-Hydroxyethyl)thiamine diphosphate + CO2 (R00014, EC 2.2.1.6). Catalysed by acetolactate synthase I/II/III large subunit: ilvB, NQ502_07970; acetolactate synthase I/III small subunit: ilvN.
Step 2: 2-(alpha-Hydroxyethyl)thiamine diphosphate + Enzyme N6-(lipoyl)lysine => [Dihydrolipoyllysine-residue acetyltransferase] S-acetyldihydrolipoyllysine + Thiamin diphosphate. Reaction R03270. No gene is listed for this step.
Step 3: [Dihydrolipoyllysine-residue acetyltransferase] S-acetyldihydrolipoyllysine => Acetyl-CoA + Enzyme N6-(dihydrolipoyl)lysine. Reaction R02569. No gene is listed for this step.
Alternative to steps 1-3: Pyruvate => Acetyl-CoA. Pyruvate + CoA + NAD+ <=> Acetyl-CoA + CO2 + NADH + H+ (R00209, EC 1.2.1.104). Catalysed by dihydrolipoyl dehydrogenase: lpdA (NQ502_13140). Alternatively: 2 Reduced ferredoxin + Acetyl-CoA + CO2 + 2 H+ <=> 2 Oxidized ferredoxin + Pyruvate + CoA (R01196, EC 1.2.7.1). Catalysed by pyruvate-ferredoxin/flavodoxin oxidoreductase: nifJ (NQ502_13840), nifJ (NQ502_16135). Alternatively: Pyruvate + CoA + Oxidized flavodoxin <=> Acetyl-CoA + CO2 + Reduced flavodoxin (R10866, EC 1.2.8.1). Catalysed by pyruvate-ferredoxin/flavodoxin oxidoreductase: nifJ.
Step 4: Enzyme N6-(dihydrolipoyl)lysine => Enzyme N6-(lipoyl)lysine. Enzyme N6-(dihydrolipoyl)lysine + NAD+ <=> Enzyme N6-(lipoyl)lysine + NADH + H+ (R07618, EC 1.8.1.4). Catalysed by dihydrolipoyl dehydrogenase: lpdA.

Reaction sequence 6 (genes listed for only part of it):
Step 1: Pyruvate => (R)-2-Methylmalate. Reaction R07399. No gene is listed for this step.
Step 2: (R)-2-Methylmalate => 2-Methylmaleate. (R)-2-Methylmalate <=> 2-Methylmaleate + H2O (R03896, EC 4.2.1.35). Catalysed by 3-isopropylmalate/(R)-2-methylmalate dehydratase large subunit: leuC; 3-isopropylmalate/(R)-2-methylmalate dehydratase small subunit: leuD.
Step 3: 2-Methylmaleate => D-erythro-3-Methylmalate. 2-Methylmaleate + H2O <=> D-erythro-3-Methylmalate (R03898, EC 4.2.1.35). Catalysed by 3-isopropylmalate/(R)-2-methylmalate dehydratase large subunit: leuC; 3-isopropylmalate/(R)-2-methylmalate dehydratase small subunit: leuD.
Step 4: D-erythro-3-Methylmalate => 2-Oxobutanoate. 2-Oxobutanoate + CO2 + NADH + H+ <=> D-erythro-3-Methylmalate + NAD+ (R00994, EC 1.1.1.85). Catalysed by 3-isopropylmalate dehydrogenase: leuB.

Further reactions:
L-Aspartate => 4-Phospho-L-aspartate. ATP + L-Aspartate <=> ADP + 4-Phospho-L-aspartate (R00480, EC 2.7.2.4). Catalysed by aspartate kinase: NQ502_02880.
4-Phospho-L-aspartate => L-Aspartate 4-semialdehyde. L-Aspartate 4-semialdehyde + Orthophosphate + NADP+ <=> 4-Phospho-L-aspartate + NADPH + H+ (R02291, EC 1.2.1.11). Catalysed by aspartate-semialdehyde dehydrogenase: asd (NQ502_18310).
2-Oxoglutarate <=> L-Glutamate. L-Alanine + 2-Oxoglutarate <=> Pyruvate + L-Glutamate (R00258, EC 2.6.1.2). Catalysed by alanine-synthesizing transaminase: NQ502_03800, NQ502_14215.
Links 2-Oxoglutarate + L-Phenylalanine and L-Glutamate + Phenylpyruvate. L-Phenylalanine + 2-Oxoglutarate <=> Phenylpyruvate + L-Glutamate (R00694, EC 2.6.1.1). Catalysed by aspartate aminotransferase: NQ502_18095.
Links 2-Oxoglutarate + L-Tyrosine and L-Glutamate + 3-(4-Hydroxyphenyl)pyruvate. L-Tyrosine + 2-Oxoglutarate <=> 3-(4-Hydroxyphenyl)pyruvate + L-Glutamate (R00734, EC 2.6.1.1). Catalysed by aspartate aminotransferase: NQ502_18095.
2-Oxoglutarate => Succinyl-CoA. 2-Oxoglutarate + CoA + NAD+ <=> Succinyl-CoA + CO2 + NADH + H+ (R08549, EC 1.2.1.105). Catalysed by dihydrolipoyl dehydrogenase: lpdA.
2-Oxoadipate => Glutaryl-CoA. 2-Oxoadipate + CoA + NAD+ <=> Glutaryl-CoA + CO2 + NADH + H+ (R01933, EC 1.2.1.-). Catalysed by dihydrolipoyl dehydrogenase: lpdA.
3-Methyl-2-oxobutanoic acid => 2-Methylpropanoyl-CoA. 3-Methyl-2-oxobutanoic acid + CoA + NAD+ <=> 2-Methylpropanoyl-CoA + CO2 + NADH + H+ (R01210, EC 1.2.1.25). Catalysed by dihydrolipoyl dehydrogenase: lpdA.
2-Oxobutanoate <=> (S)-2-Aminobutanoate. (S)-2-Aminobutanoate + 2-Oxoglutarate <=> 2-Oxobutanoate + L-Glutamate (R10991, EC 2.6.1.42). Catalysed by branched-chain amino acid aminotransferase: NQ502_02445.
(S)-3-Methyl-2-oxopentanoic acid => (S)-2-Methylbutanoyl-CoA. (S)-3-Methyl-2-oxopentanoic acid + CoA + NAD+ <=> (S)-2-Methylbutanoyl-CoA + CO2 + NADH + H+ (R03171, EC 1.2.1.25). Catalysed by dihydrolipoyl dehydrogenase: lpdA.
Oxaloacetate <=> L-Aspartate. L-Aspartate + 2-Oxoglutarate <=> Oxaloacetate + L-Glutamate (R00355, EC 2.6.1.1). Catalysed by aspartate aminotransferase: NQ502_18095.
alpha-Isopropylmalate => (2R,3S)-3-Isopropylmalate. (2R,3S)-3-Isopropylmalate <=> alpha-Isopropylmalate (R10170, EC 4.2.1.33). Catalysed by 3-isopropylmalate/(R)-2-methylmalate dehydratase large subunit: leuC; 3-isopropylmalate/(R)-2-methylmalate dehydratase small subunit: leuD.
(2R,3S)-3-Isopropylmalate => 4-Methyl-2-oxopentanoate. (2R,3S)-3-Isopropylmalate + NAD+ <=> 4-Methyl-2-oxopentanoate + CO2 + NADH + H+ (R10052, EC 1.1.1.85). Catalysed by 3-isopropylmalate dehydrogenase: leuB.
4-Methyl-2-oxopentanoate <=> L-Leucine. L-Leucine + 2-Oxoglutarate <=> 4-Methyl-2-oxopentanoate + L-Glutamate (R01090, EC 2.6.1.42). Catalysed by branched-chain amino acid aminotransferase: NQ502_02445.
4-Methyl-2-oxopentanoate => 3-Methylbutanoyl-CoA. 4-Methyl-2-oxopentanoate + CoA + NAD+ <=> 3-Methylbutanoyl-CoA + CO2 + NADH + H+ (R01651, EC 1.2.1.25). Catalysed by dihydrolipoyl dehydrogenase: lpdA.
2-(2'-Methylthio)ethylmalic acid <=> 3-(2'-Methylthio)ethylmalic acid (R08620, EC 4.2.1.170). Catalysed by 3-isopropylmalate/(R)-2-methylmalate dehydratase large subunit: leuC.
Links 2-Oxo-5-methylthiopentanoic acid and Homomethionine. 2-Oxo-5-methylthiopentanoic acid + L-Amino acid <=> Homomethionine + 2-Oxo acid (R08622, EC 2.6.1.-). Catalysed by branched-chain amino acid aminotransferase: NQ502_02445.
2-(3'-Methylthio)propylmalic acid <=> 3-(3'-Methylthio)propylmalic acid (R08624, EC 4.2.1.170). Catalysed by 3-isopropylmalate/(R)-2-methylmalate dehydratase large subunit: leuC.
Links 2-Oxo-6-methylthiohexanoic acid and Dihomomethionine. 2-Oxo-6-methylthiohexanoic acid + L-Amino acid <=> Dihomomethionine + 2-Oxo acid (R08626, EC 2.6.1.-). Catalysed by branched-chain amino acid aminotransferase: NQ502_02445.
2-(4'-Methylthio)butylmalic acid <=> 3-(4'-Methylthio)butylmalic acid (R08628, EC 4.2.1.170). Catalysed by 3-isopropylmalate/(R)-2-methylmalate dehydratase large subunit: leuC.
2-(5'-Methylthio)pentylmalic acid <=> 3-(5'-Methylthio)pentylmalic acid (R08634, EC 4.2.1.170). Catalysed by 3-isopropylmalate/(R)-2-methylmalate dehydratase large subunit: leuC.
2-(6'-Methylthio)hexylmalic acid <=> 3-(6'-Methylthio)hexylmalic acid (R08641, EC 4.2.1.170). Catalysed by 3-isopropylmalate/(R)-2-methylmalate dehydratase large subunit: leuC.
2-(7'-Methylthio)heptylmalic acid <=> 3-(7'-Methylthio)heptylmalic acid (R08645, EC 4.2.1.170). Catalysed by 3-isopropylmalate/(R)-2-methylmalate dehydratase large subunit: leuC.

Name of this pathway: 2-Oxocarboxylic acid metabolism - Ruminococcus gauvreauii
KEGG pathway rgv01210
Class: Pathway map

Modules complete in this genome:
Valine/isoleucine biosynthesis, pyruvate => valine / 2-oxobutanoate => isoleucine (M00019)
Ornithine biosynthesis, glutamate => ornithine (M00028)
Citrate cycle, first carbon oxidation, oxaloacetate => 2-oxoglutarate (M00010)
Leucine biosynthesis, 2-oxoisovalerate => 2-oxoisocaproate (M00432)
Pyruvate oxidation, pyruvate => acetyl-CoA (M00307)
